1491.662 (emmamglass/PATHGENN): Glycolysis / Gluconeogenesis
Organism: Clostridium botulinum
32 reactions and 55 genes.
The model file names no subsystems; reactions are grouped by the subsystem or pathway that their identifiers have in BiGG, VMH, KEGG or MetaCyc, so a group may be only a fragment of its pathway.
Gene identifiers with a prefix, such as cbb:CLD_3231, appear to be sequence matches in KEGG and can belong to other species.

1. Protein-N(pai)-phosphohistidine:sugar N(pai)-phosphotransferase (rxn15363_c), EC 2.7.1.69
   ALPHA-D-GLUCOSE + Protein N-pros-phosphohistidine ⇌ 6-O-phosphonato-alpha-D-glucopyranose + Protein histidine  (cytosol)
   Genes: cbb:CLD_3231 or cbl:CLK_3455 or cby:CLM_0337 or cbl:CLK_3458 or cbo:CBO2754 or cbb:CLD_0460 or cby:CLM_0346 or cbi:CLJ_B3064

2. Protein-N(pai)-phosphohistidine:sugar N(pai)-phosphotransferase (rxn06678_c), EC 2.7.1.69
   Salicin + Protein N-pros-phosphohistidine ⇌ Salicin-6P + Protein histidine  (cytosol)
   Genes: cby:CLM_0337 or cbl:CLK_3458 or cbb:CLD_0460 or cbi:CLJ_B3064

3. Salicin 6-phosphate glucohydrolase (rxn03482_c), EC 3.2.1.86
   Salicin-6P + H2O ⇌ Saligenin + beta-D-Glucose 6-phosphate  (cytosol)
   Genes: cbb:CLD_1716 or cby:CLM_1355 or cbo:CBO0882 or cby:CLM_3808

4. Arbutin 6-phosphate glucohydrolase (rxn03481_c), EC 3.2.1.86
   Arbutin-6P + H2O ⇌ Quinol + beta-D-Glucose 6-phosphate  (cytosol)
   Genes: cbb:CLD_1716 or cby:CLM_1355 or cbo:CBO0882 or cby:CLM_3808

5. Glucose-6-Phosphate Isomerase (rxn34220_c), EC 5.1.3.15, 5.3.1.9
   D-glucose-6-phosphate ⇌ beta-D-Glucose 6-phosphate  (cytosol)
   Genes: cby:CLM_3712 or bcw:Q7M_741

6. Glucose-6-Phosphate Isomerase (rxn33486_c), EC 5.3.1.9
   beta-D-Glucose 6-phosphate ⇌ D-fructose-6-phosphate  (cytosol)
   Genes: cby:CLM_3712 or bcw:Q7M_741

7. Glucokinase (rxn33404_c), EC 2.7.1.1, 2.7.1.2
   ATP + beta-D-Glucose ⇌ ADP + H+ + beta-D-Glucose 6-phosphate  (cytosol)
   Genes: lga:LGAS_0197 or cbb:CLD_2951 or rgu:A4W93_04245 or jas:FJQ89_01375

8. Protein-N(pai)-phosphohistidine:sugar N(pai)-phosphotransferase (rxn06860_c), EC 2.7.1.69
   Ursin + Protein N-pros-phosphohistidine ⇌ Arbutin-6P + Protein histidine  (cytosol)
   Genes: cby:CLM_0337 or cbl:CLK_3458 or cbb:CLD_0460 or cbi:CLJ_B3064

9. RXN-6182 (rxn38399_c), EC 5.3.1.9
   6-O-phosphonato-alpha-D-glucopyranose ⇌ 6-O-phosphonato-beta-D-fructofuranose  (cytosol)
   Genes: cby:CLM_3712 or bcw:Q7M_741

10. D-fructose 1,6-diphosphatase (rxn30665_c), EC 3.1.3.11
   1,6-di-O-phosphonato-beta-D-fructofuranose + H2O ⇌ Phosphate + 6-O-phosphonato-beta-D-fructofuranose  (cytosol)
   Genes: cby:CLM_0607 or cbo:CBO2616

11. 6-phosphofructokinase (rxn38004_c), EC 2.7.1.11
   ATP + 6-O-phosphonato-beta-D-fructofuranose ⇌ ADP + H+ + 1,6-di-O-phosphonato-beta-D-fructofuranose  (cytosol)
   Genes: cbo:CBO3373 or cbj:H04402_02018

12. 1,6-Diphosphofructose aldolase (rxn38097_c), EC 4.1.2.13
   1,6-di-O-phosphonato-beta-D-fructofuranose ⇌ Glycerone-phosphate + Glyceraldehyde3-phosphate  (cytosol)
   Genes: cbi:CLJ_B0240

13. Triosephosphate Isomerase (rxn33035_c), EC 5.3.1.1
   Glyceraldehyde3-phosphate ⇌ Glycerone-phosphate  (cytosol)
   Genes: cby:CLM_0278 or acac:EYQ97_01095

14. D-glyceraldehyde 3-phosphate:NADP+ oxidoreductase (rxn00779_c), EC 1.2.1.9
   H2O + NADP + Glyceraldehyde3-phosphate ⇌ 3-Phosphoglycerate + NADPH + 2 H+  (cytosol)
   Genes: cby:CLM_1411

15. 3-PGK (rxn38257_c), EC 2.7.2.3
   ATP + 3-Phosphoglycerate ⇌ 1,3-Bisphospho-D-glycerate + ADP  (cytosol)
   Genes: cbo:CBO0227 or dsd:GD606_04755

16. 3-phosphoglyceraldehyde dehydrogenase (rxn38113_c), EC 1.2.1.12, 1.2.1.59
   NAD + Phosphate + Glyceraldehyde3-phosphate ⇌ NADH + H+ + 1,3-Bisphospho-D-glycerate  (cytosol)
   Genes: cbo:CBO0226 or cby:CLM_1253

17. 2-Phospho-D-glycerate 2,3-phosphomutase (rxn35234_c), EC 5.4.2.1, 5.4.2.11, 5.4.2.12
   3-Phosphoglycerate ⇌ 2-Phospho-D-glycerate  (cytosol)
   Genes: cby:CLM_0279

18. 14-3-2-protein (rxn37953_c), EC 4.2.1.11
   2-Phospho-D-glycerate ⇌ H2O + Phosphoenolpyruvate  (cytosol)
   Genes: cby:CLM_0280

19. ATP:pyruvate 2-O-phosphotransferase (rxn35242_c), EC 2.7.1.40
   ADP + Phosphoenolpyruvate + H+ ⇌ ATP + Pyruvate  (cytosol)
   Genes: cby:CLM_3834

20. pyruvate synthase (rxn35453_c), EC 1.2.7.-, 1.2.7.1
   CoA + Pyruvate + 2 Oxidizedferredoxin ⇌ CO2 + Acetyl-CoA + H+ + 2 Reducedferredoxin  (cytosol)
   Genes: cby:CLM_1345 or cbo:CBO3423 or cbo:CBO3422 or cbo:CBO2760

21. DIHYDLIPACETRANS-RXN (rxn38077_c), EC 2.3.1.12
   Acetyl-CoA + Dihydrolipoamide ⇌ CoA + S-Acetyldihydrolipoamide  (cytosol)
   Genes: cbo:CBO1633 or dor:Desor_4331

22. 2-(alpha-Hydroxyethyl)thiamine diphosphate:lipoamide (rxn34254_c), EC 1.2.4.1
   Lipoamide + 2-Hydroxyethyl-ThPP ⇌ TPP + S-Acetyldihydrolipoamide  (cytosol)
   Genes: leo:AMK43_02720 or srq:SR187_8355

23. pyruvate dehydrogenase E1 component alpha subunit (rxn31361_c), EC 1.2.4.1, 2.2.1.6, 4.1.1.1
   Pyruvate + TPP + H+ → 2-Hydroxyethyl-ThPP + CO2  (cytosol)
   Genes: leo:AMK43_02720 or srq:SR187_8355

24. (S)-Lactate:NAD+ oxidoreductase (rxn34240_c), EC 1.1.1.27
   NAD + L-Lactate ⇌ NADH + Pyruvate + H+  (cytosol)
   Genes: cby:CLM_1754 or acg:AWM71_04715

25. Gtp:Oxaloacetate Carboxy-Lyase (Adding Gtp;Phosphoenolpyruvate-Forming) (rxn00305_c), EC 4.1.1.32
   Oxaloacetate + GTP ⇌ CO2 + GDP + Phosphoenolpyruvate  (cytosol)
   Genes: tbz:BK011_03200

26. ATP:alpha-D-glucose 6-phosphotransferase (rxn38359_c), EC 2.7.1.1, 2.7.1.2
   ATP + ALPHA-D-GLUCOSE ⇌ ADP + H+ + 6-O-phosphonato-alpha-D-glucopyranose  (cytosol)
   Genes: lga:LGAS_0197 or cbb:CLD_2951 or rgu:A4W93_04245 or jas:FJQ89_01375

27. Phosphoglucomutase (rxn33867_c), EC 5.4.2.2, 5.4.2.5
   Glucose-1-phosphate ⇌ D-glucose-6-phosphate  (cytosol)
   Genes: cbo:CBO3619 or cby:CLM_3521 or stur:STURON_00823

28. Itp:Oxaloacetate Carboxy-Lyase (Adding Itp; Phosphoenolpyruvate-Forming) (rxn00519_c), EC 4.1.1.32
   Oxaloacetate + ITP → CO2 + Phosphoenolpyruvate + IDP  (cytosol)
   Genes: tbz:BK011_03200

29. ALCOHOL-DEHYDROG-RXN (rxn38034_c), EC 1.1.1.1, 1.1.1.71
   Ethanol + NAD ⇌ NADH + H+ + Acetaldehyde  (cytosol)
   Genes: mta:Moth_1911 or dsa:Desal_0467 or cby:CLM_0413 or tex:Teth514_0627

30. Aldehyde Dehydrogenase, Putative (Aldh) (rxn31362_c), EC 1.2.1.3, 1.2.1.5
   H2O + NAD + Acetaldehyde ⇌ Acetate + NADH + 2 H+  (cytosol)
   Genes: cbf:CLI_1188

31. Acetyl-Coa Synthetase (rxn30338_c), EC 6.2.1.1
   ATP + CoA + Acetate → PPi + AMP + Acetyl-CoA + H+  (cytosol)
   Genes: rch:RUM_09930

32. Enzyme N6-(Dihydrolipoyl)Lysine:Nad+ Oxidoreductase; Dihydrolipoyl Dehydrogenase (rxn31329_c), EC 1.8.1.4
   Dihydrolipoamide-E + NAD ⇌ Enzyme N6-(lipoyl)lysine + NADH + H+  (cytosol)
   Genes: cbb:CLD_2921 or cbl:CLK_0101

Genes: cby:CLM_3834, cbb:CLD_1716, cby:CLM_1355, cbo:CBO0882, cby:CLM_3808, cby:CLM_0607, cbo:CBO2616, cbf:CLI_1188, cbb:CLD_3231, cbl:CLK_3455, cby:CLM_0337, cbl:CLK_3458, cbo:CBO2754, cbb:CLD_0460, cby:CLM_0346, cbi:CLJ_B3064, cby:CLM_1345, cbo:CBO3423, cbo:CBO3422, cbo:CBO2760, cbo:CBO3373, cbj:H04402_02018, cby:CLM_0278, acac:EYQ97_01095, cby:CLM_3712, bcw:Q7M_741, lga:LGAS_0197, cbb:CLD_2951, rgu:A4W93_04245, jas:FJQ89_01375, cbo:CBO3619, cby:CLM_3521, stur:STURON_00823, cby:CLM_1411, tbz:BK011_03200, mta:Moth_1911, dsa:Desal_0467, cby:CLM_0413, tex:Teth514_0627, cby:CLM_1754, acg:AWM71_04715, cbb:CLD_2921, cbl:CLK_0101, leo:AMK43_02720, srq:SR187_8355, cbo:CBO1633, dor:Desor_4331, cbo:CBO0227, dsd:GD606_04755, cbo:CBO0226, cby:CLM_1253, rch:RUM_09930, cby:CLM_0280, cbi:CLJ_B0240, cby:CLM_0279